Reactions with no subsystem in an organism or community that the file does not name (part 1 of 3)
Subsystem of output_orthofinder_from_UTI89 (PaulineGHG/aucomana), a genome-scale metabolic model of an organism or community that the file does not name. It holds 495 reactions and 531 genes.

1. GDP-fucose synthetase chain A (1.1.1.271-RXN)
   GDP-4-dehydro-α-D-rhamnose + NADPH + H+ => GDP-β-L-fucose + NADP+  (cytosol)
   Genes: ECIAI1_2127

2. thiol peroxidase (1.11.1.15-RXN)
   a reduced thioredoxin + an organic hydroperoxide => an oxidized thioredoxin + H2O + an alcohol  (cytosol)
   Genes: (ECIAI1_1349) or (ECIAI1_2531)

3. putative thioredoxin-like protein (1.6.4.4-RXN)
   a protein with a disulfide bond + NAD(P)H + H+ => a protein with reduced L-cysteine residues + NAD(P)+  (cytosol)
   Genes: ECIAI1_2700

4. trimethylamine-N-oxide reductase 1 precursor (1.7.2.3-RXN)
   trimethylamine N-oxide + 2 a reduced c-type cytochrome + 3 H+ => trimethylamine + 2 an oxidized c-type cytochrome + H2O  (cytosol)
   Genes: ECIAI1_1040

5. dihydrolipoamide dehydrogenase (1.8.1.4-RXN)
   a [lipoyl-carrier protein]-N6-[(R)-dihydrolipoyl]-L-lysine + NAD+ => a [lipoyl-carrier protein]-N6-[(R)-lipoyl]-L-lysine + NADH + H+  (cytosol)
   Genes: ECIAI1_0114

6. methionine sulfoxide reductase B; protein-methionine-S-oxide reductase (1.8.4.12-RXN)
   a protein-L-methionine-(R)-S-oxide + a reduced thioredoxin => a [protein]-L-methionine + an oxidized thioredoxin + H2O  (cytosol)
   Genes: ECIAI1_1842

7. methionine sulfoxide reductase B; protein-methionine-S-oxide reductase (1.8.4.13-RXN)
   L-methionine-(S)-S-oxide + a reduced thioredoxin => L-methionine + an oxidized thioredoxin + H2O  (cytosol)
   Genes: (ECIAI1_1842) or (ECIAI1_4452)

8. cystathionine gamma-synthase (RXN-18602)
   O-succinyl-L-homoserine + methanethiol <=> L-methionine + succinate + H+  (cytosol)
   Genes: ECIAI1_4148

9. amino-acid acetyltransferase (RXN0-6948)
   L-methionine + acetyl-CoA => N-acetyl-L-methionine + coenzyme A + H+  (cytosol)
   Genes: ECIAI1_2926

10. fumarate reductase 13 kDa hydrophobic protein (RXN-15378)
   caldariellaquinone + succinate => caldariellaquinol + fumarate  (cytosol)
   Genes: (ECIAI1_4390) or (ECIAI1_0697) or (ECIAI1_0109) or (ECIAI1_0695) or (ECIAI1_4388) or (ECIAI1_0696) or (ECIAI1_0698) or (ECIAI1_4389)

11. flavoprotein subunit of fumarate reductase (FUMARATE-REDUCTASE-NADH-RXN)
   fumarate + NADH + H+ => succinate + NAD+  (cytosol)
   Genes: ECIAI1_4391

12. fumarate reductase 13 kDa hydrophobic protein (RXN-21393)
   menaquinone-9 + succinate => menaquinol-9 + fumarate  (cytosol)
   Genes: (ECIAI1_4390) or (ECIAI1_0697) or (ECIAI1_0109) or (ECIAI1_0695) or (ECIAI1_4388) or (ECIAI1_0696) or (ECIAI1_0698) or (ECIAI1_4389)

13. L-aspartate : fumarate oxidoreductase (deaminating) (RXN-9772)
   L-aspartate + fumarate => H+ + 2-iminosuccinate + succinate  (cytosol)
   Genes: ECIAI1_2688

14. fumarate reductase 13 kDa hydrophobic protein (RXN-21394)
   menaquinone-9 [cytosol] + 2 H+ [extracellular] + succinate [cytosol] => menaquinol-9 [cytosol] + fumarate [cytosol] + 2 H+ [cytosol]
   Genes: (ECIAI1_4390) or (ECIAI1_0697) or (ECIAI1_0109) or (ECIAI1_0695) or (ECIAI1_4388) or (ECIAI1_0696) or (ECIAI1_0698) or (ECIAI1_4389)

15. cystathionine gamma-synthase (RXN-9384)
   O-succinyl-L-homoserine + hydrogen sulfide <=> H+ + L-homocysteine + succinate  (cytosol)
   Genes: ECIAI1_4148

16. regulator for metE and MetH (RXN-21538)
   methylcob(III)alamin-[methionine synthase] + L-homocysteine => cob(I)alamin-[methionine synthase] + L-methionine + H+  (cytosol)
   Genes: (ECIAI1_4241) or (ECIAI1_4023)

17. regulator for metE and MetH (RXN-21539)
   a 5-methyltetrahydrofolate + cob(I)alamin-[methionine synthase] + H+ => a tetrahydrofolate + methylcob(III)alamin-[methionine synthase]  (cytosol)
   Genes: (ECIAI1_4241) or (ECIAI1_4023)

18. fumarate reductase 13 kDa hydrophobic protein (SUCCINATE-DEHYDROGENASE-UBIQUINONE6-RXN)
   succinate + ubiquinone-6 => ubiquinol-6 + fumarate  (cytosol)
   Genes: (ECIAI1_4390) or (ECIAI1_0697) or (ECIAI1_0109) or (ECIAI1_0695) or (ECIAI1_4388) or (ECIAI1_0696) or (ECIAI1_0698) or (ECIAI1_4389)

19. methionine sulfoxide reductase B; protein-methionine-S-oxide reductase (1.8.4.14-RXN)
   L-methionine-(R)-S-oxide + a reduced thioredoxin => L-methionine + an oxidized thioredoxin + H2O  (cytosol)
   Genes: ECIAI1_1842

20. hypothetical protein YjjG (2-HALOACID-DEHALOGENASE-RXN)
   an (S)-2-halocarboxylate + H2O => a (2R)-2-hydroxy fatty acid + a halide anion + H+  (cytosol)
   Genes: ECIAI1_4596

21. tRNA (Guanosine-2'-O-)-methyltransferase (2.1.1.34-RXN)
   S-adenosyl-L-methionine + a guanosine18 in tRNA => a 2'-O-methylguanosine18 in tRNA + S-adenosyl-L-homocysteine + H+  (cytosol)
   Genes: ECIAI1_3823

22. DNA methylase M (2.1.1.72-RXN)
   S-adenosyl-L-methionine + an adenine in DNA => S-adenosyl-L-homocysteine + an N6-methyladenine in DNA + H+  (cytosol)
   Genes: (ECIAI1_3405) or (ECIAI1_3525) or (ECIAI1_2407)

23. protein-L-isoaspartate O-methyltransferase (2.1.1.77-RXN)
   S-adenosyl-L-methionine + a [protein]-L-β-isoaspartate => S-adenosyl-L-homocysteine + a protein L-β-isoaspartate α-methyl ester  (cytosol)
   Genes: ECIAI1_2844

24. putative phosphoenolpyruvate-protein phosphotransferase ypdD (2.7.3.9-RXN)
   phosphoenolpyruvate + an [HPr]-L-histidine => pyruvate + an [HPr protein]-Nπ-phospho-L-histidine  (cytosol)
   Genes: (ECIAI1_2937) or (ECIAI1_2474) or (ECIAI1_4156) or (ECIAI1_2449)

25. putative electron transport protein YccM (PYFLAVOXRE-RXN)
   pyruvate + coenzyme A + an oxidized flavodoxin + H+ <=> acetyl-CoA + CO2 + a reduced flavodoxin  (cytosol)
   Genes: (ECIAI1_1034) or (ECIAI1_1377)

26. N-hydroxyarylamine O-acetyltransferase (2.3.1.118-RXN)
   an N-hydroxy-arylamine + acetyl-CoA => an N-acetoxyarylamine + coenzyme A  (cytosol)
   Genes: ECIAI1_1466

27. 30S ribosomal subunit protein S18 acyltransferase (2.3.1.128-RXN)
   an N-terminal L-alanyl-[S18 protein of 30S ribosome] + acetyl-CoA => an N-terminal N-acetyl-L-alanyl-[S18 protein of 30S ribosome] + coenzyme A + H+  (cytosol)
   Genes: (ECIAI1_4595) or (ECIAI1_1101)

28. citrate lyase alpha chain (2.8.3.10-RXN)
   acetyl-CoA + citrate <=> acetate + (3S)-citryl-CoA  (cytosol)
   Genes: ECIAI1_0599

29. acetate CoA-transferase (ACECOATRANS-RXN)
   a 2,3,4-saturated fatty acyl CoA + acetate => a 2,3,4-saturated fatty acid + acetyl-CoA  (cytosol)
   Genes: (ECIAI1_1491) or (ECIAI1_1490)

30. dihydrolipoamide succinyltransferase component of 2-oxoglutarate dehydrogenase complex (CHOLINE-O-ACETYLTRANSFERASE-RXN)
   choline + acetyl-CoA <=> acetylcholine + coenzyme A  (cytosol)
   Genes: ECIAI1_0700

31. spermidine N(1)-acetyltransferase (DIAMACTRANS-RXN)
   acetyl-CoA + an aliphatic α,ω-diamine => N-acetyl-diamine + coenzyme A + H+  (cytosol)
   Genes: ECIAI1_1634

32. putative dihydrolipoyllysine-residue acetyltransferase yfbB (DIHYDLIPACETRANS-RXN)
   acetyl-CoA + dihydrolipoamide => coenzyme A + S-acetyldihydrolipoamide  (cytosol)
   Genes: (ECIAI1_2341) or (ECIAI1_0113)

33. galactoside O-acetyltransferase (GALACTOACETYLTRAN-RXN)
   acetyl-CoA + a β-D-galactoside => a 6-acetyl-β-D-galactoside + coenzyme A  (cytosol)
   Genes: ECIAI1_4088

34. 30S ribosomal subunit protein S18 acyltransferase (HISTONE-ACETYLTRANSFERASE-RXN)
   acetyl-CoA + a [histone]-L-lysine => a [histone]-N6-acetyl-L-lysine + coenzyme A + H+  (cytosol)
   Genes: ECIAI1_4595

35. maltose O-acetyltransferase (MALTACETYLTRAN-RXN)
   maltose + acetyl-CoA => 6-O-acetyl-α-D-glucopyranosyl-(1→4)-D-glucose + coenzyme A  (cytosol)
   Genes: ECIAI1_0462

36. 30S ribosomal subunit protein S18 acyltransferase (RXN-18434)
   an N-terminal L-alanyl-[S5 protein of 30S ribosome] + acetyl-CoA => an N-terminal N-acetyl-L-alanyl-[S5 protein of 30S ribosome] + coenzyme A + H+  (cytosol)
   Genes: (ECIAI1_4595) or (ECIAI1_1101)

37. spermidine N(1)-acetyltransferase (RXN-19536)
   acetyl-CoA + propane-1,3-diamine => N-(3-aminopropyl)acetamide + coenzyme A + H+  (cytosol)
   Genes: ECIAI1_1634

38. acetyl-CoA acetyltransferase (RXN-20154)
   acetyl-CoA + a [protein]-L-cysteine <=> a [protein] S-acetyl-L-cysteine + coenzyme A  (cytosol)
   Genes: (ECIAI1_2954 and ECIAI1_1489) or (ECIAI1_4038) or (ECIAI1_2419)

39. acetyl-CoA acetyltransferase (RXN-20155)
   a [protein] S-acetyl-L-cysteine + acetyl-CoA <=> acetoacetyl-CoA + a [protein]-L-cysteine  (cytosol)
   Genes: (ECIAI1_2954 and ECIAI1_1489) or (ECIAI1_4038) or (ECIAI1_2419)

40. putative 3-hydroxyacyl-CoA dehydrogenase (3-HYDROXYBUTYRYL-COA-DEHYDROGENASE-RXN)
   NADPH + H+ + acetoacetyl-CoA => (S)-3-hydroxybutanoyl-CoA + NADP+  (cytosol)
   Genes: ECIAI1_1488 and ECIAI1_1395

41. Ada transcriptional dual regulator / O-6-methylguanine-DNA methyltransferase (2.1.1.63-RXN)
   an O6-methylguanine in DNA + a [protein]-L-cysteine => a guanine in DNA + a [protein]-S-methyl-L-cysteine  (cytosol)
   Genes: (ECIAI1_0458) or (ECIAI1_1363) or (ECIAI1_2297)

42. Ada transcriptional dual regulator / O-6-methylguanine-DNA methyltransferase (RXN-17824)
   an O4-methylthymine in DNA + a [protein]-L-cysteine => a thymine in DNA + a [protein]-S-methyl-L-cysteine  (cytosol)
   Genes: (ECIAI1_0458) or (ECIAI1_1363) or (ECIAI1_2297)

43. 30S ribosomal subunit protein S18 acyltransferase (RXN0-7160)
   a [protein]-L-lysine + acetyl-CoA => a [protein]-N6-acetyl-L-lysine + coenzyme A + H+  (cytosol)
   Genes: ECIAI1_4595

44. spermidine N8-acetyltransferase (RXN0-7165)
   acetyl-CoA + spermidine => N8-acetylspermidine + H+ + coenzyme A  (cytosol)
   Genes: ECIAI1_1634

45. 30S ribosomal subunit protein S18 acyltransferase (TUBULIN-N-ACETYLTRANSFERASE-RXN)
   acetyl-CoA + an [α-tubuline]-L-lysine <=> an [α-tubulin]-N6-acetyl-L-lysine + coenzyme A + H+  (cytosol)
   Genes: ECIAI1_4595

46. Long-chain-fatty-acid--acyl-carrier protein ligase (RXN0-5513)
   ATP + a soluble [acyl-carrier protein] + a 2,3,4-saturated fatty acid => a 2,3,4-saturated fatty acyl-[acp] + AMP + diphosphate  (cytosol)
   Genes: ECIAI1_2945

47. pentanoyl-CoA:acetate CoA-transferase (RXN-15727)
   pentanoyl-CoA + acetate => pentanoate + acetyl-CoA  (cytosol)
   Genes: (ECIAI1_1491) or (ECIAI1_1490)

48. flavodoxin NADP+ reductase (FLAVONADPREDUCT-RXN)
   a reduced flavodoxin + NADP+ <=> an oxidized flavodoxin + NADPH + H+  (cytosol)
   Genes: ECIAI1_4129

49. anaerobic ribonucleoside-triphosphate reductase activating enzyme (RNTRACTIV-RXN)
   S-adenosyl-L-methionine + an inactive ribonucleoside triphosphate reductase + a reduced flavodoxin => an active ribonucleoside triphosphate reductase + 5'-deoxyadenosine + L-methionine + a flavodoxin semiquinone + H+  (cytosol)
   Genes: ECIAI1_4469

50. hypothetical protein (TDCEACT-RXN)
   a [formate C acetyltransferase]-glycine + S-adenosyl-L-methionine + a reduced flavodoxin => a [formate C acetyltransferase]-glycin -2-yl radical + 5'-deoxyadenosine + L-methionine + a flavodoxin semiquinone + H+  (cytosol)
   Genes: (ECIAI1_4160) or (ECIAI1_0863) or (ECIAI1_0816) or (ECIAI1_0942) or (ECIAI1_4160)

51. pyruvate:thiamin diphosphate acetaldehydetransferase (decarboxylating) (RXN-12583)
   H+ + pyruvate + thiamine diphosphate => CO2 + 2-(α-hydroxyethyl)thiamine diphosphate  (cytosol)
   Genes: (ECIAI1_0911) or (ECIAI1_0113) or (ECIAI1_0112)

52. 2-(α-hydroxyethyl)-TPP:[dihydrolipoyllysine-residue acetyltransferase]-lipoyllysine acetyltransferase (RXN-12508)
   2-(α-hydroxyethyl)thiamine diphosphate + a [pyruvate dehydrogenase E2 protein] N6-lipoyl-L-lysine => a [pyruvate dehydrogenase E2 protein] N6-S-acetyldihydrolipoyl-L-lysine + thiamine diphosphate  (cytosol)
   Genes: (ECIAI1_0911) or (ECIAI1_0113) or (ECIAI1_0112)

53. PrpB protein (2.7.8.23-RXN)
   1-carboxyvinyl carboxyphosphonate + H+ <=> CO2 + 3-(hydroxyphosphinoyl)pyruvate  (cytosol)
   Genes: ECIAI1_0333

54. biotin synthase (2.8.1.6-RXN)
   2 S-adenosyl-L-methionine + dethiobiotin + a sulfurated + 2 a reduced [2Fe-2S] ferredoxin => an unsulfurated + biotin + 2 5'-deoxyadenosine + 2 L-methionine + 2 an oxidized [2Fe-2S] ferredoxin  (cytosol)
   Genes: ECIAI1_0810

55. bifunctional biotin--[acetyl-CoA-carboxylase] synthetase/biotin operon repressor (RXN0-7192)
   biotin + ATP + H+ => biotinyl-5'-adenylate + diphosphate  (cytosol)
   Genes: ECIAI1_4190

56. bifunctional biotin--[acetyl-CoA-carboxylase] synthetase/biotin operon repressor (RXN-22002)
   a [biotin carboxyl-carrier protein]-L-lysine + biotinyl-5'-adenylate => a [biotin carboxyl-carrier protein]-N6-biotinyl-L-lysine + AMP + 2 H+  (cytosol)
   Genes: ECIAI1_4190

57. exoribonuclease II (3.1.13.1-RXN)
   RNase II degradation substrate mRNA + H2O => a nucleoside 5'-monophosphate  (cytosol)
   Genes: ECIAI1_1311

58. AphA, subunit of acid phosphatase/phosphotransferase (RXN-14473)
   a nucleoside 5'-monophosphate + H2O => a nucleoside + phosphate  (cytosol)
   Genes: (ECIAI1_4287) or (ECIAI1_2845) or (ECIAI1_1021)

59. oligoribonuclease (3.1.13.3-RXN)
   a double-stranded oligonucleotide + H2O => a nucleoside 5'-monophosphate  (cytosol)
   Genes: ECIAI1_4397

60. ribonuclease D (3.1.13.5-RXN)
   a tRNA precursor + H2O => a tRNA + a nucleoside 5'-monophosphate  (cytosol)
   Genes: ECIAI1_1873

61. RuvC protein, Holliday junction nuclease (3.1.22.4-RXN)
   DNA combined with exogenous DNA to form a recombinational junction + H2O => resolution of recombinational junction formation of two intact strands  (cytosol)
   Genes: (ECIAI1_1950) or (ECIAI1_0773)

62. RNase E (3.1.26.12-RXN)
   RNase E degradation substrate mRNA + H2O => an mRNA fragment  (cytosol)
   Genes: ECIAI1_1120

63. ribonuclease D (3.1.26.3-RXN)
   RNase III mRNA processing substrate + 2 H2O => RNase III processing product mRNA + 2 an mRNA fragment  (cytosol)
   Genes: (ECIAI1_2678) or (ECIAI1_1873)

64. RNAse HII, degrades RNA of DNA-RNA hybrids (3.1.26.4-RXN)
   a RNA-DNA hybrid + H2O => DNA + a nucleoside 5'-monophosphate  (cytosol)
   Genes: (ECIAI1_0183) or (ECIAI1_0222)

65. icc protein (3.1.4.17-RXN)
   a nucleoside cyclic 3',5'-monophosphate + H2O => a nucleoside 5'-monophosphate + H+  (cytosol)
   Genes: (ECIAI1_3180) or (ECIAI1_3219)

66. beta-galactosidase (3.2.1.23-RXN)
   a β-D-galactoside + H2O => a non galactosylated galactose acceptor + Galactose  (cytosol)
   Genes: (ECIAI1_3223) or (ECIAI1_0345) or (ECIAI1_3224)

67. alpha-galactosidase monomer, subunit of alpha-galactosidase (3.2.1.47-RXN)
   a globotriosylceramide + H2O => a lactosylceramide + Galactose  (cytosol)
   Genes: (ECIAI1_4349) or (ECIAI1_1501)

68. conserved hypothetical protein (3.2.1.52-RXN)
   an N-acetyl-β-D-hexosaminide + H2O => an N-acetyl-β-D-hexosamine + an alcohol  (cytosol)
   Genes: ECIAI1_1144

69. 3-methyl-adenine DNA glycosylase II (3.2.2.21-RXN)
   an alkylated DNA + H2O => a DNA containing an apurinic/apyrimidinic site + an alkylated nucleobase  (cytosol)
   Genes: ECIAI1_2144

70. endonuclease III; specific for apurinic and/or apyrimidinic sites (4.2.99.18-RXN)
   a DNA containing an apurinic/apyrimidinic site => a 3'-terminal unsaturated sugar + a 5'-phospho-[DNA] + H+  (cytosol)
   Genes: ECIAI1_1685

71. putative conserved protein (DNA-LIGASE-ATP-RXN)
   a [DNA]-3'-hydroxyl + a 5'-phospho-[DNA] + ATP => a deoxyribonucleic acid + AMP + diphosphate  (cytosol)
   Genes: ECIAI1_2190

72. exodeoxyribonuclease I (3.1.11.1-RXN)
   a deoxyribonucleic acid + H2O => a deoxyribonucleic acid + a 2'-deoxyribonucleoside 5'-monophosphate  (cytosol)
   Genes: ECIAI1_2081

73. hypothetical protein YdjQ (DNA-DIRECTED-DNA-POLYMERASE-RXN)
   a 2'-deoxyribonucleoside 5'-triphosphate + a deoxyribonucleic acid => diphosphate + a deoxyribonucleic acid  (cytosol)
   Genes: (ECIAI1_4490) or (ECIAI1_1068) or (ECIAI1_2578) or (ECIAI1_0748 and ECIAI1_1914) or (ECIAI1_1997) or (ECIAI1_3879) or (ECIAI1_0060) or (ECIAI1_0184) or (ECIAI1_1134) or (ECIAI1_1802) or (ECIAI1_0473) or (ECIAI1_0624) or (ECIAI1_0223) or (ECIAI1_4594) or (ECIAI1_0272) or (ECIAI1_4062 and ECIAI1_2664)

74. hypothetical protein YdjQ (RXN-20927)
   a 2'-deoxyribonucleoside 5'-triphosphate + a deoxyribonucleic acid => a deoxyribonucleic acid + 2 phosphate  (cytosol)
   Genes: (ECIAI1_4490) or (ECIAI1_1068) or (ECIAI1_2578) or (ECIAI1_0748 and ECIAI1_1914) or (ECIAI1_1997) or (ECIAI1_3879) or (ECIAI1_0060) or (ECIAI1_0184) or (ECIAI1_1134) or (ECIAI1_1802) or (ECIAI1_0473) or (ECIAI1_0624) or (ECIAI1_0223) or (ECIAI1_4594) or (ECIAI1_0272) or (ECIAI1_4062 and ECIAI1_2664)

75. DNA polymerase III theta subunit (RXN0-4961)
   a deoxyribonucleic acid + H2O => a 2'-deoxyribonucleoside 5'-monophosphate  (cytosol)
   Genes: (ECIAI1_4490) or (ECIAI1_0748 and ECIAI1_1914) or (ECIAI1_1134) or (ECIAI1_0473) or (ECIAI1_0624) or (ECIAI1_0223) or (ECIAI1_4594)

76. DNA ligase (DNA-LIGASE-NAD+-RXN)
   a [DNA]-3'-hydroxyl + a 5'-phospho-[DNA] + NAD+ => a deoxyribonucleic acid + AMP + β-nicotinamide D-ribonucleotide + H+  (cytosol)
   Genes: ECIAI1_2469

77. putative conserved protein (RXN-17918)
   a [DNA ligase]-N6-(5'-adenylyl)-L-lysine + a 5'-phospho-[DNA] + 2 H+ => an adenosine-5'-diphospho-5'-[DNA] + a [DNA ligase]-L-lysine  (cytosol)
   Genes: (ECIAI1_2190) or (ECIAI1_2469)

78. putative conserved protein (RXN-17919)
   an adenosine-5'-diphospho-5'-[DNA] + a [DNA]-3'-hydroxyl => a deoxyribonucleic acid + AMP + H+  (cytosol)
   Genes: (ECIAI1_2190) or (ECIAI1_2469)

79. putative conserved protein (RXN-17917)
   ATP + a [DNA ligase]-L-lysine => a [DNA ligase]-N6-(5'-adenylyl)-L-lysine + diphosphate + H+  (cytosol)
   Genes: ECIAI1_2190

80. DNA ligase (RXN-17920)
   NAD+ + a [DNA ligase]-L-lysine => a [DNA ligase]-N6-(5'-adenylyl)-L-lysine + β-nicotinamide D-ribonucleotide + 2 H+  (cytosol)
   Genes: ECIAI1_2469

81. formamidopyrimidine DNA glycosylase (3.2.2.23-RXN)
   a ring-opened 7-methylguanine in DNA + H2O => 2,6-diamino-4-hydroxy-5-(N-methyl)formamidopyrimidine + a 5'-phospho-[DNA] + a [DNA]-nucleotide-3'-phosphate + 4-oxo-2-pentenal + 2 H+  (cytosol)
   Genes: ECIAI1_3805

82. hypothetical protein YihX (3.3.2.9-RXN)
   cis-stilbene oxide + H2O => (1R,2R)-1,2-diphenylethane-1,2-diol  (cytosol)
   Genes: ECIAI1_4085

83. aminopeptidase A/I (3.4.11.1-RXN)
   H2O + a peptide with an N-terminal Xaa-L-proline => H+ + a proteinogenic amino acid + a peptide with an N-terminal L-proline  (cytosol)
   Genes: (ECIAI1_3027) or (ECIAI1_4491)

84. probable ornithine aminotransferase (ORNITHINE--OXO-ACID-AMINOTRANSFERASE-RXN)
   L-ornithine + a 2-oxo carboxylate <=> a proteinogenic amino acid + L-glutamate-5-semialdehyde  (cytosol)
   Genes: ECIAI1_3220

85. methionine aminopeptidase (3.4.11.18-RXN)
   a peptide with an N-terminal L-methionine + H2O => L-methionine + a peptide  (cytosol)
   Genes: ECIAI1_0165

86. peptidase T (3.4.11.2-RXN)
   a peptide with an N-terminal L-alanine + H2O => L-alanine + a peptide  (cytosol)
   Genes: (ECIAI1_0973) or (ECIAI1_1165)

87. gamma-glutamate-cysteine ligase (RXN-20406)
   L-glutamate + L-alanine + ATP => γ-L-glutamyl-D-alanine + ADP + phosphate + H+  (cytosol)
   Genes: ECIAI1_2783

88. glutathione synthetase (RXN-20407)
   glycine + γ-L-glutamyl-D-alanine + ATP => norophthalmate + ADP + phosphate + H+  (cytosol)
   Genes: ECIAI1_3080

89. peptidase T (3.4.11.4-RXN)
   a tripeptide + H2O => a proteinogenic amino acid + a dipeptide  (cytosol)
   Genes: ECIAI1_1165

90. aminopeptidase B (3.4.11.6-RXN)
   a peptide with an N-terminal L-arginine + H2O => L-arginine + a peptide  (cytosol)
   Genes: ECIAI1_2575

91. Xaa-Pro aminopeptidase (3.4.11.9-RXN)
   a peptide with an N-terminal Xaa-L-proline + H2O => a proteinogenic amino acid + a peptide with an N-terminal L-proline + H+  (cytosol)
   Genes: ECIAI1_3027

92. peptidase E (3.4.13.21-RXN)
   a dipetide with an N-terminal L-aspartate + H2O => L-aspartate + a proteinogenic amino acid  (cytosol)
   Genes: ECIAI1_4243

93. hypothetical protein YgeA (ASPARTATE-RACEMASE-RXN)
   L-aspartate => D-aspartate  (cytosol)
   Genes: ECIAI1_2950

94. quinolinate synthetase A (QUINOLINATE-SYNTHE-MULTI-RXN)
   L-aspartate + dioxygen + glycerone phosphate => H+ + quinolinate + phosphate + hydrogen peroxide + 2 H2O  (cytosol)
   Genes: ECIAI1_0718

95. Xaa-Pro dipeptidase (3.4.13.9-RXN)
   a dipeptide with a C-terminal L-proline + H2O => a proteinogenic amino acid + L-proline  (cytosol)
   Genes: ECIAI1_4040

96. peptidyl-dipeptidase dcp (3.4.15.5-RXN)
   a peptidyl-dipeptidase Dcp substrate + H2O => a peptide + a dipeptide  (cytosol)
   Genes: (ECIAI1_1557) or (ECIAI1_3643)

97. muramoyltetrapeptide carboxypeptidase (3.4.17.13-RXN)
   N-acetyl-D-glucosaminyl-N-acetylmuramoyl-L-alanyl-D-glutamyl-6-carboxy-L-lysyl-D-alanine + H2O => N-acetyl-D-glucosaminyl-N-acetylmuramoyl-L-alanyl-D-glutamyl-6-carboxy-L-lysine + D-alanine  (cytosol)
   Genes: ECIAI1_1210

98. hypothetical protein (RXN-19249)
   Nα,Nε-diacetyl-lysyl-D-alanyl-D-alanine + H2O <=> Nα,Nε-diacetyl-lysyl-D-alanine + D-alanine  (cytosol)
   Genes: (ECIAI1_0615) or (ECIAI1_3330) or (ECIAI1_0878)

99. hypothetical protein (RXN-19253)
   L-alanyl-γ-D-glutamyl-L-lysyl-D-alanyl-D-alanine + H2O <=> L-alanyl-γ-D-glutamyl-L-lysyl-D-alanine + D-alanine  (cytosol)
   Genes: (ECIAI1_0615) or (ECIAI1_3330) or (ECIAI1_0878)

100. hypothetical protein (RXN-19256)
   N-acetyl-muramoyl-(L-alanyl-γ-D-glutamyl-L-lysyl-D-alanyl-D-alanine) + H2O <=> N-acetyl-muramoyl-(L-alanyl-γ-D-glutamyl-L-lysyl-D-alanine) + D-alanine  (cytosol)
   Genes: (ECIAI1_0615) or (ECIAI1_3330) or (ECIAI1_0878)

101. hypothetical protein (3.4.17.8-RXN)
   UDP-N-acetyl-α-D-muramoyl-L-alanyl-γ-D-glutamyl-meso-2,6-diaminopimeloyl-D-alanyl-D-alanine + H2O => UDP-N-acetylmuramoyl-L-alanyl-γ-D-glutamyl-meso-2,6-diaminopimeloyl-D-alanine + D-alanine  (cytosol)
   Genes: (ECIAI1_0615) or (ECIAI1_3330) or (ECIAI1_0878)

102. isoaspartyl dipeptidase (3.4.19.5-RXN)
   a [peptide] with N-terminal β aspartate + H2O => L-aspartate + a peptide  (cytosol)
   Genes: ECIAI1_4545

103. carboxy-terminal protease for penicillin-binding protein 3 (3.4.21.102-RXN)
   a protein + H2O => 2 a peptide + 2 H+  (cytosol)
   Genes: ECIAI1_1901

104. hypothetical protein YfaL precursor (3.4.21.72-RXN)
   an immunoglobulin A + H2O => fragments of immunoglobulin A  (cytosol)
   Genes: ECIAI1_2311

105. protease II (3.4.21.83-RXN)
   an oligopeptide + H2O => 2 a peptide  (cytosol)
   Genes: ECIAI1_1917

106. outer membrane protein 3b (a), protease VII (3.4.21.87-RXN)
   H2O + a protein => 2 a peptide  (cytosol)
   Genes: ECIAI1_0998

107. LexA, subunit of LexA transcriptional repressor (3.4.21.88-RXN)
   H2O + repressor LexA => cleaved repressor LexA  (cytosol)
   Genes: ECIAI1_4274

108. signal peptidase I (3.4.21.89-RXN)
   a peptide with a leader sequence + H2O => a peptide + a leader sequence  (cytosol)
   Genes: ECIAI1_2680

109. ClpB protein (3.4.21.92-RXN)
   a protein + ATP + 2 H2O => 2 a peptide + ADP + phosphate + 3 H+  (cytosol)
   Genes: (ECIAI1_0922) or (ECIAI1_0441) or (ECIAI1_0232)

110. putative prepilin peptidase A (3.4.23.43-RXN)
   a type IV prepilin + H2O => a [protein] C-terminal glycine + an N-terminal L-phenylalanyl-[type IV prepilin]  (cytosol)
   Genes: ECIAI1_3113

111. protease III precursor (3.4.24.55-RXN)
   a protein + H2O => 2 a peptide + 2 H+  (cytosol)
   Genes: ECIAI1_2929

112. O-sialoglycoprotein endopeptidase (3.4.24.57-RXN)
   a O-sialoglycoprotein + H2O => 2 a peptide + 2 H+  (cytosol)
   Genes: (ECIAI1_3212) or (ECIAI1_1876)

113. protein YhjJ precursor (3.4.24.64-RXN)
   a mitochondrial preprotein including a mitochondrial targeting sequence + H2O => an MPP-processed mitochondrial protein + a peptide  (cytosol)
   Genes: ECIAI1_3678

114. oligopeptidase A (3.4.24.70-RXN)
   H2O + an oligopeptide => 2 a peptide  (cytosol)
   Genes: ECIAI1_3643

115. peptide deformylase (3.5.1.27-RXN)
   H2O + an N-formyl-L-methionylaminoacyl-tRNA => a L-methionylaminoacyl-tRNA + formate + H+  (cytosol)
   Genes: ECIAI1_3436

116. NrdD subunit of ribonucleoside-triphosphate reductase and anaerobic nucleoside-triphosphate reductase activating system (RIBONUCLEOSIDE-TRIP-REDUCT-RXN)
   formate + a ribonucleoside triphosphate + H+ => a 2'-deoxyribonucleoside 5'-triphosphate + CO2 + H2O  (cytosol)
   Genes: ECIAI1_4470

117. formate dehydrogenase-N (RXN-11237)
   formate + an electron-transfer quinone + H+ => CO2 + an electron-transfer quinol  (cytosol)
   Genes: (ECIAI1_1479) or (ECIAI1_1480) or (ECIAI1_1477)

118. cytochrome o ubiquinol oxidase C subunit (RXN-17801)
   2 an electron-transfer quinol [cytosol] + dioxygen [cytosol] + 5 H+ [cytosol] => 2 an electron-transfer quinone [cytosol] + 5 H+ [extracellular] + 2 H2O [cytosol]
   Genes: (ECIAI1_0432) or (ECIAI1_0431)

119. modulator of drug activity B (NQOR-RXN)
   an electron-transfer quinone + NAD(P)H + H+ => an electron-transfer quinol + NAD(P)+  (cytosol)
   Genes: ECIAI1_3176

120. peptide deformylase (3.5.1.88-RXN)
   a [protein] N-terminal-formyl-L-methionine + H2O => an N-terminal L-methionyl-[protein] + formate  (cytosol)
   Genes: ECIAI1_3436

121. HIT-like protein YcfF (3.6.1.17-RXN)
   P1,P4-bis(5'-guanosyl) tetraphosphate + H2O => 2 H+ + GTP + GMP  (cytosol)
   Genes: ECIAI1_1140

122. GMP reductase (GMP-REDUCT-RXN)
   GMP + NADPH + 2 H+ => NADP+ + IMP + ammonium  (cytosol)
   Genes: ECIAI1_0102

123. bis(5'-nucleosyl)-tetraphosphatase, symmetrical (3.6.1.41-RXN)
   H2O + P1,P4-bis(5'-adenosyl) tetraphosphate => 2 H+ + 2 ADP  (cytosol)
   Genes: ECIAI1_0051

124. potassium-transporting ATPase (3.6.3.10-RXN)
   ATP [cytosol] + H2O [cytosol] + H+ [cytosol] + K+ [extracellular] => ADP [cytosol] + phosphate [cytosol] + H+ [cytosol] + K+ [cytosol]
   Genes: (ECIAI1_0673) or (ECIAI1_0674)

125. lead, cadmium, zinc and mercury transporting ATPase (3.6.3.3-RXN)
   Cd2+ [cytosol] + ATP [cytosol] + H2O [cytosol] => Cd2+ [extracellular] + ADP [cytosol] + phosphate [cytosol] + H+ [cytosol]
   Genes: ECIAI1_3616

126. vitamin B12 transport ATP-binding protein BtuD (3.6.3.33-RXN)
   a Coα-[α-(5,6-dimethylbenzimidazolyl)]-cobamide [extracellular] + H2O [cytosol] + ATP [cytosol] => a Coα-[α-(5,6-dimethylbenzimidazolyl)]-cobamide [cytosol] + phosphate [cytosol] + ADP [cytosol]
   Genes: ECIAI1_1765

127. N-acetylglucosamine metabolism (4-NITROPHENYLPHOSPHATASE-RXN)
   4-nitrophenyl phosphate + H2O => 4-nitrophenol + phosphate + H+  (cytosol)
   Genes: ECIAI1_0652

128. hypothetical protein (4.1.2.20-RXN)
   (2S,3S)-2,3-dihydroxy-5-oxohexanedioate => pyruvate + tartronate semialdehyde  (cytosol)
   Genes: ECIAI1_3274

129. hypothetical protein (RXN0-305)
   hydroxypyruvate <=> tartronate semialdehyde  (cytosol)
   Genes: (ECIAI1_2834) or (ECIAI1_0511)

130. probable 1-aminocyclopropane-1-carboxylate deaminase (4.1.99.4-RXN)
   H2O + 1-aminocyclopropane-1-carboxylate => ammonium + 2-oxobutanoate  (cytosol)
   Genes: ECIAI1_2004

131. putative dehydratase (4.3.1.15-RXN)
   2,3-diaminopropanoate + H2O => 2 ammonium + pyruvate  (cytosol)
   Genes: ECIAI1_2991

132. hypothetical protein YhcJ (5.1.3.9-RXN)
   an N-acyl-D-glucosamine 6-phosphate <=> an N-acyl-α-D-mannosamine 6-phosphate  (cytosol)
   Genes: ECIAI1_3365

133. hypothetical protein YfdE (5.1.99.4-RXN)
   a (2S)-2-methylacyl-CoA <=> a (2R)-2-methylacyl-CoA  (cytosol)
   Genes: ECIAI1_2436

134. thiol:disulfide interchange protein DsbD precursor (5.3.4.1-RXN)
   a protein with incorrect disulfide bonds => a protein with correct disulfide bonds  (cytosol)
   Genes: (ECIAI1_4369) or (ECIAI1_3012) or (ECIAI1_0589)

135. vitamin B12 transport ATP-binding protein BtuD (ABC-5-RXN)
   ATP [cytosol] + cob(I)alamin [extracellular] + H2O [cytosol] => ADP [cytosol] + phosphate [cytosol] + cob(I)alamin [cytosol] + H+ [cytosol]
   Genes: ECIAI1_1765

136. putative acylphosphatase (ACYLPHOSPHATASE-RXN)
   H2O + an acyl phosphate => phosphate + a carboxylate + H+  (cytosol)
   Genes: ECIAI1_1009

137. hemolysin A (ADENYLATECYC-RXN)
   ATP => cyclic-AMP + diphosphate  (cytosol)
   Genes: (ECIAI1_3993) or (ECIAI1_2826) or (ECIAI1_2577)

138. ADP compounds hydrolase NudE (ADPSUGPPHOSPHAT-RXN)
   an ADP-sugar + H2O => AMP + an α-D-aldose 1-phosphate + 2 H+  (cytosol)
   Genes: ECIAI1_3536

139. alkaline phosphatase precursor (ALKAPHOSPHA-RXN)
   a phosphate monoester + H2O => an alcohol + phosphate  (cytosol)
   Genes: ECIAI1_0382

140. hypothetical protein YbgJ (ALLOPHANATE-HYDROLASE-RXN)
   urea-1-carboxylate + H2O + 3 H+ => 2 ammonium + 2 CO2  (cytosol)
   Genes: ECIAI1_0685

141. peptidyl-tRNA hydrolase (AMINOCYL-TRNA-HYDROLASE-RXN)
   H2O + an N-modified aminoacyl-[tRNA] => an N-modified amino acid + H+ + an uncharged tRNA  (cytosol)
   Genes: (ECIAI1_1225) or (ECIAI1_1232)

142. putative sulfatase (ARYLSULFAT-RXN)
   an aryl sulfate + H2O => a phenol + sulfate + H+  (cytosol)
   Genes: (ECIAI1_2270) or (ECIAI1_1508) or (ECIAI1_2346)

143. HAM1-like protein (ATPASE-RXN)
   ATP + H2O => ADP + phosphate + H+  (cytosol)
   Genes: ECIAI1_3087

144. beta-lactamase precursor (BETA-LACTAMASE-RXN)
   H2O + a β-lactam => a substituted β-amino acid + H+  (cytosol)
   Genes: (ECIAI1_0371) or (ECIAI1_4387)

145. carnitine operon protein CaiE (CARBODEHYDRAT-RXN)
   carbonic acid <=> H2O + CO2  (cytosol)
   Genes: (ECIAI1_0037) or (ECIAI1_0124) or (ECIAI1_1227)

146. CDP-diacylglycerol pyrophosphatase (CDPDIGLYPYPHOSPHA-RXN)
   a CDP-diacylglycerol + H2O => a 1,2-diacyl-sn-glycerol 3-phosphate + CMP + 2 H+  (cytosol)
   Genes: ECIAI1_4123

147. hypothetical protein YdjC (CELLOBIOSE-PHOSPHORYLASE-RXN)
   D-cellobiose + phosphate <=> D-glucopyranose + α-D-glucopyranose 1-phosphate  (cytosol)
   Genes: ECIAI1_1793

148. phosphoglucomutase (RXN-16997)
   a phosphorylated phosphoglucomutase + α-D-glucopyranose 1-phosphate <=> a phosphoglucomutase + α-glucose 1,6-bisphosphate  (cytosol)
   Genes: ECIAI1_0667

149. phosphoglucomutase (RXN-16998)
   α-glucose 1,6-bisphosphate + a phosphoglucomutase <=> D-glucopyranose 6-phosphate + a phosphorylated phosphoglucomutase  (cytosol)
   Genes: ECIAI1_0667

150. glucose isomerase (GLUCISOM-RXN)
   D-glucopyranose <=> keto-D-fructose  (cytosol)
   Genes: ECIAI1_3730

151. 4-alpha-glucanotransferase (RXN-14260)
   D-glucopyranose + maltopentaose <=> maltotetraose + maltose  (cytosol)
   Genes: ECIAI1_3560

152. 4-alpha-glucanotransferase (RXN-14261)
   maltohexaose + D-glucopyranose <=> maltopentaose + maltose  (cytosol)
   Genes: ECIAI1_3560

153. maltodextrin glucosidase (RXN-14281)
   maltopentaose + H2O => maltotetraose + D-glucopyranose  (cytosol)
   Genes: ECIAI1_1931 and ECIAI1_0403

154. citrate lyase (CITLY-RXN)
   citrate => oxaloacetate + acetate  (cytosol)
   Genes: (ECIAI1_0601) or (ECIAI1_0600) or (ECIAI1_0599)

155. fumarate hydratase class I, anaerobic (D--TARTRATE-DEHYDRATASE-RXN)
   D-tartrate <=> H2O + oxaloacetate  (cytosol)
   Genes: ECIAI1_4352

156. putative citrate synthase (RXN-21228)
   glycolyl-CoA + H2O + oxaloacetate => 1,2-dihydroxypropane-1,2,3-tricarboxylate + coenzyme A + H+  (cytosol)
   Genes: (ECIAI1_0694) or (ECIAI1_0334)

157. 2',3'-cyclic-nucleotide 2'-phosphodiesterase (CYCPHOSDIESTER-RXN)
   H2O + a ribonucleoside 2',3'-cyclic phosphate => a ribonucleoside 3'-phosphate + H+  (cytosol)
   Genes: ECIAI1_4447

158. uridine/cytidine kinase (CYTIDINEKIN-RXN)
   cytidine + GTP => H+ + CMP + GDP  (cytosol)
   Genes: ECIAI1_2142

159. probable cytochrome C peroxidase (CYTOCHROME-C-PEROXIDASE-RXN)
   hydrogen peroxide + 2 a reduced c-type cytochrome + 2 H+ => 2 H2O + 2 an oxidized c-type cytochrome  (cytosol)
   Genes: ECIAI1_3668

160. NADPH 2,4-dienoyl-CoA reductase (DIENOYLCOAREDUCT-RXN)
   (2E,4Z)-deca-2,4-dienoyl-CoA + NADPH + H+ => (2E)-dec-2-enoyl-CoA + NADP+  (cytosol)
   Genes: ECIAI1_3228

161. DNA cytosine methylase (DNA-CYTOSINE-5--METHYLTRANSFERASE-RXN)
   S-adenosyl-L-methionine + a cytosine in DNA => a 5-methylcytosine in DNA + S-adenosyl-L-homocysteine + H+  (cytosol)
   Genes: (ECIAI1_4498) or (ECIAI1_2042)

162. hypothetical protein (DSERDEAM-RXN)
   D-serine => pyruvate + ammonium  (cytosol)
   Genes: (ECIAI1_2431) or (ECIAI1_2431)

163. gamma-glutamyltranspeptidase precursor (GAMMA-GLUTAMYLTRANSFERASE-RXN)
   an amino acid + a 5-L-glutamyl-[peptide] => an α-(5-L-glutamyl)-amino acid + a peptide + 2 H+  (cytosol)
   Genes: ECIAI1_3591

164. glucose-6-phosphate isomerase (GLUCOSE-6-PHOSPHATE-1-EPIMERASE-RXN)
   α-D-glucose 6-phosphate <=> β-D-glucose 6-phosphate  (cytosol)
   Genes: ECIAI1_4250